Cardiolipin Biosynthesis CL(18:1(9Z)/22:6(4Z,7Z,10Z,13Z,16Z,19Z)/22:6(4Z,7Z,10Z,13Z,16Z,19Z)/18:4(6Z,9Z,12Z,15Z)) (SMP0216406, PW218099)

Organism: Homo sapiens
Category: Metabolite Pathway / Metabolic

Description:
Cardiolipin (CL) is an important component of the inner mitochondrial membrane where it constitutes about 20% of the total lipid composition. It is essential for the optimal function of numerous enzymes that are involved in mitochondrial energy metabolism (Wikipedia). Cardiolipin biosynthesis occurs mainly in the mitochondria, but there also exists an alternative synthesis route for CDP-diacylglycerol that takes place in the endoplasmic reticulum. This second route may supplement this pathway. All membrane-localized enzymes are coloured dark green in the image. First, dihydroxyacetone phosphate (or glycerone phosphate) from glycolysis is used by the cytosolic enzyme glycerol-3-phosphate dehydrogenase [NAD(+)] to synthesize sn-glycerol 3-phosphate. Second, the mitochondrial outer membrane enzyme glycerol-3-phosphate acyltransferase esterifies an acyl-group to the sn-1 position of sn-glycerol 3-phosphate to form 1-acyl-sn-glycerol 3-phosphate (lysophosphatidic acid or LPA). Third, the enzyme 1-acyl-sn-glycerol-3-phosphate acyltransferase converts LPA into phosphatidic acid (PA or 1,2-diacyl-sn-glycerol 3-phosphate) by esterifying an acyl-group to the sn-2 position of the glycerol backbone. PA is then transferred to the inner mitochondrial membrane to continue cardiolipin synthesis. Fourth, magnesium-dependent phosphatidate cytidylyltransferase catalyzes the conversion of PA into CDP-diacylglycerol. Fifth, CDP-diacylglycerol--glycerol-3-phosphate 3-phosphatidyltransferase synthesizes phosphatidylglycerophosphate (PGP). Sixth, phosphatidylglycerophosphatase and protein-tyrosine phosphatase dephosphorylates PGP to form phosphatidylglycerol (PG). Last, cardiolipin synthase catalyzes the synthesis of cardiolipin by transferring a phosphatidyl group from a second CDP-diacylglycerol to PG. It requires a divalent metal cation cofactor.

Reactions among these elements:
1. Dihydroxyacetone phosphate + NADH => Glycerol 3-phosphate + NAD; catalysed by Glycerol-3-phosphate dehydrogenase [NAD(+)], cytoplasmic (GPD1)
2. Oleoyl-CoA + Glycerol 3-phosphate => Coenzyme A + LysoPA(18:1(9Z)/0:0); catalysed by Glycerol-3-phosphate acyltransferase (GPAM), glycerol-3-phosphate acyltransferase
3. LysoPA(18:1(9Z)/0:0) + Docosahexaenoyl-CoA => PA(18:1(9Z)/22:6(4Z,7Z,10Z,13Z,16Z,19Z)) + Coenzyme A; catalysed by 1-Acyl-sn-glycerol-3-phosphate acyltransferase epsilon (AGPAT5)
4. Cytidine triphosphate + PA(18:1(9Z)/22:6(4Z,7Z,10Z,13Z,16Z,19Z)) => Pyrophosphate + CDP-DG(18:1(9Z)/22:6(4Z,7Z,10Z,13Z,16Z,19Z)); catalysed by Phosphatidate cytidylyltransferase 2 (CDS2)
5. CDP-DG(18:1(9Z)/22:6(4Z,7Z,10Z,13Z,16Z,19Z)) + Glycerol 3-phosphate => PGP(18:1(9Z)/22:6(4Z,7Z,10Z,13Z,16Z,19Z)) + Cytidine monophosphate; catalysed by CDP-diacylglycerol--glycerol-3-phosphate 3-phosphatidyltransferase, mitochondrial (PGS1)

Proteins:
Glycerol-3-phosphate dehydrogenase [NAD(+)], cytoplasmic (GPD1, P21695); 1-Acyl-sn-glycerol-3-phosphate acyltransferase epsilon (AGPAT5, Q9NUQ2); Phosphatidate cytidylyltransferase 2 (CDS2, O95674); CDP-diacylglycerol--glycerol-3-phosphate 3-phosphatidyltransferase, mitochondrial (PGS1, Q32NB8); Phosphatidylglycerophosphatase and protein-tyrosine phosphatase 1 (PTPMT1, Q8WUK0); Cardiolipin synthase (CRLS1, Q9UJA2); Glycerol-3-phosphate acyltransferase

Genes in the diagram:
GPAM

Metabolites:
CDP-DG(18:1(9Z)/22:6(4Z,7Z,10Z,13Z,16Z,19Z)); Coenzyme A; Cytidine monophosphate; Cytidine triphosphate; Dihydroxyacetone phosphate; Docosahexaenoyl-CoA; Glycerol 3-phosphate; Hydrogen Ion; LysoPA(18:1(9Z)/0:0); NAD; NADH; Oleoyl-CoA; PA(18:1(9Z)/22:6(4Z,7Z,10Z,13Z,16Z,19Z)); PG(16:0/16:0); PGP(18:1(9Z)/22:6(4Z,7Z,10Z,13Z,16Z,19Z)); Phosphate; Pyrophosphate; Water

References:
PMID 16678169, PMID 21173190, PMID 22409430, PMID 16460752, PMID 24549054, PMID 7772607, PMID 14702039, PMID 17974005